AGORA2 Blautia nov ERR2230075: Pyrimidine synthesis
Organism: Blautia nov ERR2230075
23 reactions and 21 genes.

- 2 ATP + L-glutamine + H2O + Bicarbonate -> 2 ADP + Carbamoyl phosphate + L-glutamate + 2 H+ + phosphate in the cytosol. Carbamoyl-Phosphate Synthase (Glutamine-Hydrolysing) (EC 6.3.5.5), encoded by ERR2230075.contigs.RAST.CDS.3399 and ERR2230075.contigs.RAST.CDS.3398.
- L-aspartate + Carbamoyl phosphate -> N-Carbamoyl-L-aspartate + H+ + phosphate in the cytosol. aspartate carbamoyltransferase (EC 2.1.3.2), encoded by (ERR2230075.contigs.RAST.CDS.1158 or ERR2230075.contigs.RAST.CDS.1782) or (ERR2230075.contigs.RAST.CDS.1783 or ERR2230075.contigs.RAST.CDS.1159).
- (S)-dihydroorotate + H2O <-> N-Carbamoyl-L-aspartate + H+ in the cytosol. Dihydroorotase (EC 3.5.2.3), encoded by ERR2230075.contigs.RAST.CDS.2829.
- ATP + L-glutamine + H2O + UTP -> ADP + CTP + L-glutamate + 2 H+ + phosphate in the cytosol. CTP Synthase (Glutamine) (EC 6.3.4.2), encoded by ERR2230075.contigs.RAST.CDS.3192.
- (S)-dihydroorotate + Ubiquinone-8 -> Orotate + Ubiquinol-8 in the cytosol. dihydoorotic acid dehydrogenase (quinone8) (EC 1.3.5.2), encoded by ERR2230075.contigs.RAST.CDS.2832 and ERR2230075.contigs.RAST.CDS.2831.
- Orotate + 5-Phospho-alpha-D-ribose 1-diphosphate -> Orotidine 5-phosphate + Diphosphate in the cytosol. Orotidine-5-phosphate pyrophosphate phosphoribosyltransferase (EC 2.4.2.10), encoded by ERR2230075.contigs.RAST.CDS.2833.
- H+ + Orotidine 5-phosphate -> CO2 + UMP in the cytosol. Orotidine-5-Phosphate Decarboxylase (EC 4.1.1.23), encoded by ERR2230075.contigs.RAST.CDS.2830.
- (S)-dihydroorotate + Menaquinone 8 -> Menaquinol 8 + Orotate in the cytosol. dihydroorotic acid (menaquinone-8) (EC 1.3.5.2), encoded by ERR2230075.contigs.RAST.CDS.2832 and ERR2230075.contigs.RAST.CDS.2831.
- ATP + Uridine -> ADP + H+ + UMP in the cytosol. Uridine Kinase (ATP:Uridine) (EC 2.7.1.213, 2.7.1.48), encoded by ERR2230075.contigs.RAST.CDS.1094 or ERR2230075.contigs.RAST.CDS.1161.
- Cytidine + dCTP -> CMP + dCDP + H+ in the cytosol. cytidine kinase (dCTP:Cytidine) (EC 2.7.1.48), encoded by ERR2230075.contigs.RAST.CDS.1094.
- Cytidine + dUTP -> CMP + dUDP + H+ in the cytosol. cytidine kinase (dUTP:Cytidine) (EC 2.7.1.48), encoded by ERR2230075.contigs.RAST.CDS.1094.
- Cytidine + dATP -> CMP + dADP + H+ in the cytosol. cytidine kinase (dATP:Cytidine) (EC 2.7.1.48), encoded by ERR2230075.contigs.RAST.CDS.1094.
- Cytidine + dGTP -> CMP + dGDP + H+ in the cytosol. cytidine kinase (dGTP:Cytidine) (EC 2.7.1.48), encoded by ERR2230075.contigs.RAST.CDS.1094.
- Cytidine + dTTP -> CMP + dTDP + H+ in the cytosol. cytidine kinase (dTTP:Cytidine) (EC 2.7.1.48), encoded by ERR2230075.contigs.RAST.CDS.1094.
- GTP + Uridine -> GDP + H+ + UMP in the cytosol. uridine kinase (GTP:Uridine) (EC 2.7.1.48), encoded by ERR2230075.contigs.RAST.CDS.1094 or ERR2230075.contigs.RAST.CDS.1161.
- ITP(3-) + Uridine -> H+ + IDP(3-) + UMP in the cytosol. uridine kinase (ITP:Uridine) (EC 2.7.1.48), encoded by ERR2230075.contigs.RAST.CDS.1094 or ERR2230075.contigs.RAST.CDS.1161.
- Uridine + UTP -> H+ + UDP + UMP in the cytosol. uridine kinase (UTP:Uridine) (EC 2.7.1.48), encoded by ERR2230075.contigs.RAST.CDS.1094.
- dCTP + Uridine -> dCDP + H+ + UMP in the cytosol. uridine kinase (dCTP:Uridine) (EC 2.7.1.48), encoded by ERR2230075.contigs.RAST.CDS.1094.
- dUTP + Uridine -> dUDP + H+ + UMP in the cytosol. uridine kinase (dUTP:Uridine) (EC 2.7.1.48), encoded by ERR2230075.contigs.RAST.CDS.1094.
- dATP + Uridine -> dADP + H+ + UMP in the cytosol. uridine kinase (dATP:Uridine) (EC 2.7.1.48), encoded by ERR2230075.contigs.RAST.CDS.1094.
- dGTP + Uridine -> dGDP + H+ + UMP in the cytosol. uridine kinase (dGTP:Uridine) (EC 2.7.1.48), encoded by ERR2230075.contigs.RAST.CDS.1094.
- dTTP + Uridine -> dTDP + H+ + UMP in the cytosol. uridine kinase (dTTP:Uridine) (EC 2.7.1.48), encoded by ERR2230075.contigs.RAST.CDS.1094.
- alpha-D-Ribose 5-phosphate + uracil <-> H2O + Pseudouridine 5-phosphate in the cytosol. yUMP synthetase (EC 4.2.1.70), encoded by (ERR2230075.contigs.RAST.CDS.1141 and ERR2230075.contigs.RAST.CDS.982) or unknown genes and (ERR2230075.contigs.RAST.CDS.4361 or ERR2230075.contigs.RAST.CDS.3111 or ERR2230075.contigs.RAST.CDS.3586) and ERR2230075.contigs.RAST.CDS.1009 and ERR2230075.contigs.RAST.CDS.2516 and unknown gene).